GCA_002925905.1 (dienerlab/2026_strain_course): adenosine deoxyribonucleotides de novo biosynthesis
Organism: an organism or community that the file does not name
17 reactions and 6 genes.

1. ATP:2'-deoxy-5-hydroxymethylcytidine-5'-diphosphate phosphotransferase (rxn00107_c0), EC 2.7.4.6
   ATP + 2'-Deoxy-5-hydroxymethylcytidine-5'-diphosphate <-> ADP + 2'-Deoxy-5-hydroxymethylcytidine-5'-triphosphate  (cytosol)
   Genes: PRDB01000010_1_153 or PRDB01000014_1_64
   KEGG R00139; MetaNetX MNXR106405

2. ATP:UDP phosphotransferase (rxn00117_c0), EC 2.7.4.6
   ATP + UDP <-> ADP + UTP  (cytosol)
   Genes: PRDB01000010_1_153 or PRDB01000014_1_64
   KEGG R00156; MetaNetX MNXR101935

3. ATP:GDP phosphotransferase (rxn00237_c0), EC 2.7.4.6
   ATP + GDP <-> ADP + GTP  (cytosol)
   Genes: PRDB01000010_1_153 or PRDB01000014_1_64
   KEGG R00330; MetaNetX MNXR96119

4. ATP:nucleoside-diphosphate phosphotransferase (rxn00238_c0), EC 2.7.4.6
   ATP + NDP <-> ADP + NTP  (cytosol)
   Genes: PRDB01000010_1_153 or PRDB01000014_1_64
   KEGG R00331; MetaNetX MNXR106478

5. ATP:CDP phosphotransferase (rxn00409_c0), EC 2.7.4.6
   ATP + CDP <-> ADP + CTP  (cytosol)
   Genes: PRDB01000010_1_153 or PRDB01000014_1_64
   KEGG R00570; MetaNetX MNXR101936

6. ATP:IDP phosphotransferase (rxn00515_c0), EC 2.7.4.6
   ATP + IDP <-> ADP + ITP  (cytosol)
   Genes: PRDB01000010_1_153 or PRDB01000014_1_64
   KEGG R00722; MetaNetX MNXR101941

7. ATP:dTDP phosphotransferase (rxn01512_c0), EC 2.7.4.6
   ATP + dTDP <-> ADP + TTP  (cytosol)
   Genes: PRDB01000010_1_153 or PRDB01000014_1_64
   KEGG R02093; MetaNetX MNXR101937

8. ATP:dIDP phosphotransferase (rxn02517_c0), EC 2.7.4.6
   ATP + dIDP <-> ADP + dITP  (cytosol)
   Genes: PRDB01000010_1_153 or PRDB01000014_1_64
   KEGG R03530; MetaNetX MNXR101934

9. ATP:dADP phosphotransferase (rxn00839_c0), EC 2.7.4.6
   ATP + dADP <-> ADP + dATP  (cytosol)
   Genes: PRDB01000010_1_153 or PRDB01000014_1_64
   KEGG R01137; MetaNetX MNXR101940

10. ATP:dGDP phosphotransferase (rxn01353_c0), EC 2.7.4.6
   ATP + dGDP <-> ADP + dGTP  (cytosol)
   Genes: PRDB01000010_1_153 or PRDB01000014_1_64
   KEGG R01857; MetaNetX MNXR96118

11. ATP:dCDP phosphotransferase (rxn01673_c0), EC 2.7.4.6
   ATP + dCDP <-> ADP + dCTP  (cytosol)
   Genes: PRDB01000010_1_153 or PRDB01000014_1_64
   KEGG R02326; MetaNetX MNXR101939

12. ATP:dUDP phosphotransferase (rxn01678_c0), EC 2.7.4.6
   ATP + dUDP <-> ADP + dUTP  (cytosol)
   Genes: PRDB01000010_1_153 or PRDB01000014_1_64
   KEGG R02331; MetaNetX MNXR101938

13. 2'-Deoxyadenosine 5'-diphosphate:oxidized-thioredoxin 2'-oxidoreductase (rxn05231_c0), EC 1.17.4.1
   ADP + trdrd -> H2O + dADP + trdox  (cytosol)
   Genes: (PRDB01000005_1_54 or PRDB01000009_1_139) and (PRDB01000005_1_55 or PRDB01000009_1_140)
   KEGG R02017; MetaNetX MNXR104060

14. 2'-Deoxyribonucleoside diphosphate:oxidized-thioredoxin 2'-oxidoreductase (rxn06641_c0), EC 1.17.4.1
   H2O + trdox + 2'-Deoxyribonucleoside diphosphate <-> trdrd + Ribonucleoside diphosphate  (cytosol)
   Genes: (PRDB01000005_1_54 or PRDB01000009_1_139) and (PRDB01000005_1_55 or PRDB01000009_1_140)
   KEGG R04294; MetaNetX MNXR108790

15. 2'-Deoxyguanosine 5'-diphosphate:oxidized-thioredoxin 2'-oxidoreductase (rxn05233_c0), EC 1.17.4.1
   GDP + trdrd -> H2O + dGDP + trdox  (cytosol)
   Genes: (PRDB01000005_1_54 or PRDB01000009_1_139) and (PRDB01000005_1_55 or PRDB01000009_1_140)
   KEGG R02019; MetaNetX MNXR104062

16. 2'-Deoxyuridine 5'-diphosphate:oxidized-thioredoxin 2'-oxidoreductase (rxn06075_c0), EC 1.17.4.1
   UDP + trdrd -> H2O + dUDP + trdox  (cytosol)
   Genes: (PRDB01000005_1_54 or PRDB01000009_1_139) and (PRDB01000005_1_55 or PRDB01000009_1_140)
   KEGG R02018; MetaNetX MNXR104066

17. 2'-Deoxycytidine diphosphate:oxidized-thioredoxin 2'-oxidoreductase (rxn06076_c0), EC 1.17.4.1
   CDP + trdrd -> H2O + dCDP + trdox  (cytosol)
   Genes: (PRDB01000005_1_54 or PRDB01000009_1_139) and (PRDB01000005_1_55 or PRDB01000009_1_140)
   KEGG R02024; MetaNetX MNXR104064